KBase model GCF_000165715.2: Reactions with no subsystem (part 1 of 2)
Organism: Rubinisphaera brasiliensis DSM 5305
234 reactions and 210 genes.

- ATP + CoA + fa6 => PPi + AMP + fa6coa in the cytosol. FACOAL160(ISO) (EC 6.2.1.3), encoded by PLABR_RS12715 and PLABR_RS15865.
- fa6coa + 1-isohexadecanoyl-sn-glycerol 3-phosphate => CoA + H+ + 1,2-diisohexadecanoyl-sn-glycerol 3-phosphate in the cytosol. isohexadecanoyl-1-acylglycerol-3-phosphate O-acyltransferase (EC 2.3.1.51), encoded by PLABR_RS14115.
- CTP + 1,2-diisohexadecanoyl-sn-glycerol 3-phosphate <=> PPi + H+ + CDP-1,2-diisohexadecanoylglycerol in the cytosol. isohexadecanoyl-phosphatidate cytidylyltransferase (EC 2.7.7.41), encoded by PLABR_RS02430.
- Glycerol-3-phosphate + CDP-1,2-diisohexadecanoylglycerol <=> CMP + Diisohexadecanoylphosphatidylglycerophosphate in the cytosol. isohexadecanoyl-CDPdiacylglycerol:sn-glycerol-3-phosphate 3-phosphatidyltransferase (EC 2.7.8.5), encoded by PLABR_RS17240.
- H2O + Diisohexadecanoylphosphatidylglycerophosphate => Phosphate + H+ + Diisohexadecanoylphosphatidylglycerol in the cytosol. isohexadecanoyl-Phosphatidylglycerophosphate phosphohydrolase (EC 3.1.3.27), encoded by PLABR_RS06325.
- 2 Diisohexadecanoylphosphatidylglycerol <=> Glycerol + Isohexadecanoylcardiolipin (B. subtilis) in the cytosol. isohexadecanoyl-cardiolipin synthase, encoded by PLABR_RS11645 and PLABR_RS08640.
- 2 Phosphatidylglycerol dioctadecanoyl <=> Glycerol + Stearoylcardiolipin (B. subtilis) in the cytosol. stearoyl-cardiolipin synthase, encoded by PLABR_RS11645 and PLABR_RS08640.
- 2 Diisoheptadecanoylphosphatidylglycerol <=> Glycerol + Isoheptadecanoylcardiolipin (B. subtilis) in the cytosol. isoheptadecanoyl-cardiolipin synthase, encoded by PLABR_RS11645 and PLABR_RS08640.
- 2 Dianteisoheptadecanoylphosphatidylglycerol <=> Glycerol + Anteisoheptadecanoylcardiolipin (B. subtilis) in the cytosol. anteisoheptadecanoyl-cardiolipin synthase, encoded by PLABR_RS11645 and PLABR_RS08640.
- 2 Phosphatidylglycerol ditetradecanoyl <=> Glycerol + Myristoylcardiolipin (B. subtilis) in the cytosol. myristoyl-cardiolipin synthase, encoded by PLABR_RS11645 and PLABR_RS08640.
- 2 Diisopentadecanoylphosphatidylglycerol <=> Glycerol + Isopentadecanoylcardiolipin (B. subtilis) in the cytosol. isopentadecanoyl-cardiolipin synthase, encoded by PLABR_RS11645 and PLABR_RS08640.
- 2 Phosphatidylglycerol dihexadecanoyl <=> Glycerol + Palmitoylcardiolipin (B. subtilis) in the cytosol. palmitoyl-cardiolipin synthase, encoded by PLABR_RS11645 and PLABR_RS08640.
- 2 Diisotetradecanoylphosphatidylglycerol <=> Glycerol + Isotetradecanoylcardiolipin (B. subtilis) in the cytosol. isotetradecanoyl-cardiolipin synthase, encoded by PLABR_RS11645 and PLABR_RS08640.
- 2 Dianteisopentadecanoylphosphatidylglycerol <=> Glycerol + Anteisopentadecanoylcardiolipin (B. subtilis) in the cytosol. anteisopentadecanoyl-cardiolipin synthase, encoded by PLABR_RS11645 and PLABR_RS08640.
- 35.5403 H2O + 40.1102 ATP + 0.00309647 NAD + 0.00309647 NADP + 0.00309647 CoA + 0.00309647 FAD + 0.00309647 Pyridoxal phosphate + 0.00309647 S-Adenosyl-L-methionine + 0.219088 L-Glutamate + 0.00309647 Heme + 0.00309647 Mn2+ + 0.50987 Glycine + 0.00309647 Zn2+ + 0.427934 L-Alanine + 0.135407 GTP + 0.285438 L-Lysine + 0.200831 L-Aspartate + 0.00309647 GSH + 0.00309647 Sulfate + 0.246697 L-Arginine + 0.0841036 CTP + 0.219088 L-Glutamine + 0.179456 L-Serine + 0.00309647 TPP + 0.00309647 Cu2+ + 0.127801 L-Methionine + 0.0908319 UTP + 0.00309647 Ca2+ + 0.0472019 L-Tryptophan + 0.154519 L-Phenylalanine + 0.120677 L-Tyrosine + 0.0761465 L-Cysteine + 0.00309647 Tetrahydrofolate + 0.00309647 Cl- + 0.375389 L-Leucine + 0.0139691 dATP + 0.00309647 Putrescine + 0.0792636 L-Histidine + 0.184355 L-Proline + 0.200831 L-Asparagine + 0.00309647 Co2+ + 0.352233 L-Valine + 0.211073 L-Threonine + 0.00309647 Calomide + 0.00309647 10-Formyltetrahydrofolate + 0.00309647 K+ + 0.00309647 Riboflavin + 0.0180701 dGTP + 0.00309647 Mg + 0.00309647 Spermidine + 0.241799 L-Isoleucine + 0.00309647 5-Methyltetrahydrofolate + 0.0180701 dCTP + 0.0139691 TTP + 0.00309647 Siroheme + 0.0250106 Bactoprenyl diphosphate + 0.00309647 Fe2+ + 0.00309647 fe3 + 0.00309647 ACP + 0.00309647 2-Demethylmenaquinone 8 + 0.0250106 core oligosaccharide lipid A + 0.00309647 Menaquinone 8 + 0.010648 phosphatidylethanolamine dioctadecanoyl + 0.010648 Phosphatidylglycerol dioctadecanoyl + 0.00309647 Ubiquinone-8 + 0.0250106 Peptidoglycan polymer (n subunits) + 0.010648 Diisoheptadecanoylphosphatidylethanolamine + 0.010648 Dianteisoheptadecanoylphosphatidylethanolamine + 0.010648 Diisoheptadecanoylphosphatidylglycerol + 0.010648 Dianteisoheptadecanoylphosphatidylglycerol + 0.010648 Stearoylcardiolipin (B. subtilis) + 0.010648 Isoheptadecanoylcardiolipin (B. subtilis) + 0.010648 Anteisoheptadecanoylcardiolipin (B. subtilis) + Protein biosynthesis + DNA replication + RNA transcription => 40 ADP + 39.9969 Phosphate + 0.484597 PPi + 40 H+ + 0.00309647 Dimethylbenzimidazole + 0.00309647 Cobinamide + Biomass + 0.00309647 apo-ACP + 0.0250106 Peptidoglycan polymer (n-1 subunits) in the cytosol. GramNegativeBiomass auto biomass, no gene assigned.
- Prenol-45n teichoic acid-glucose substituted + Peptidoglycan polymer (n-1 subunits) <=> H+ + Undecaprenylphosphate + glycerol teichoic acid (n=45), linked, glucose substituted in the cytosol. Teichoic acid (glucose substituted) export (EC 3.6.3.40), encoded by PLABR_RS04455.
- Prenol-45n teichoic acid + Peptidoglycan polymer (n-1 subunits) <=> H+ + Undecaprenylphosphate + glycerol teichoic acid (n=45), linked, unsubstituted in the cytosol. Teichoic acid (unsubstituted) export (EC 3.6.3.40), encoded by PLABR_RS04455.
- Prenol-45n teichoic acid-alanine substituted + Peptidoglycan polymer (n-1 subunits) <=> H+ + Undecaprenylphosphate + glycerol teichoic acid (n=45), linked, D-ala substituted in the cytosol. Teichoic acid (D-alanine substituted) export (EC 3.6.3.40), encoded by PLABR_RS04455.
- Undecaprenyl-diphospho-N-acetylmuramoyl--N-acetylglucosamine-L-ala-D-glu-meso-2-6-diaminopimeloyl-D-ala-D-ala + Peptidoglycan polymer (n-1 subunits) => Bactoprenyl diphosphate + Peptidoglycan polymer (n subunits) in the cytosol. Peptidoglycan subunit synthesis, no gene assigned.
- ATP + 1,2-Diisohexadecanoyl-sn-glycerol <=> ADP + 1,2-diisohexadecanoyl-sn-glycerol 3-phosphate in the cytosol. isohexadecanoyl-Diacylglycerol kinase (EC 2.7.1.107), encoded by PLABR_RS09205.
- Glycerol-3-phosphate + fa6coa => CoA + 1-isohexadecanoyl-sn-glycerol 3-phosphate in the cytosol. isohexadecanoyl-glycerol-3-phosphate O-acyltransferase (EC 2.3.1.15), encoded by PLABR_RS12620 and PLABR_RS22825.
- CoA + 2 H+ + 14-methyl-pentadecanoyl-ACP <=> fa6coa + ACP in the cytosol. 14-methyl-pentadecanoyl-ACP:[acyl-carrier-protein] transferase (EC 2.3.1.0), encoded by PLABR_RS12615 and PLABR_RS15860.
- CoA + Myristoyl-ACP <=> Myristoyl-CoA + ACP in the cytosol. [Acyl-carrier-protein] acetyltransferase, encoded by PLABR_RS12615 and PLABR_RS15860.
- Glycerol-3-phosphate + Myristoyl-CoA => CoA + 1-tetradecanoyl-sn-glycerol 3-phosphate in the cytosol. myristoyl-glycerol-3-phosphate O-acyltransferase (EC 2.3.1.15), encoded by PLABR_RS12620 and PLABR_RS22825.
- H+ + Myristoyl-CoA + 1-tetradecanoyl-sn-glycerol 3-phosphate => CoA + 1,2-ditetradecanoyl-sn-glycerol 3-phosphate in the cytosol. myristoyl-1-acylglycerol-3-phosphate O-acyltransferase (EC 2.3.1.51), encoded by PLABR_RS14115.
- CoA + H+ + Octodecanoyl-ACP <=> strcoa + ACP in the cytosol. stearyl-ACP:[acyl-carrier-protein] transferase (EC 2.3.1.3), encoded by PLABR_RS12615 and PLABR_RS15860.
- H+ + strcoa + 1-octadecanoyl-sn-glycerol 3-phosphate => CoA + 1,2-dioctadecanoyl-sn-glycerol 3-phosphate in the cytosol. stearoyl-1-acylglycerol-3-phosphate O-acyltransferase (EC 2.3.1.51), encoded by PLABR_RS14115.
- CoA + 2 H+ + 13-methyl-tetra-decanoyl-ACP <=> fa3coa + ACP in the cytosol. 13-methyl-tetra-decanoyl-ACP:[acyl-carrier-protein] transferase (EC 2.3.1.0), encoded by PLABR_RS12615 and PLABR_RS15860.
- Glycerol-3-phosphate + fa3coa => CoA + 1-isopentadecanoyl-sn-glycerol 3-phosphate in the cytosol. isopentadecanoyl-glycerol-3-phosphate O-acyltransferase (EC 2.3.1.15), encoded by PLABR_RS12620 and PLABR_RS22825.
- fa3coa + 1-isopentadecanoyl-sn-glycerol 3-phosphate => CoA + H+ + 1,2-diisopentadecanoyl-sn-glycerol 3-phosphate in the cytosol. isopentadecanoyl-1-acylglycerol-3-phosphate O-acyltransferase (EC 2.3.1.51), encoded by PLABR_RS14115.
- ATP + 1,2-Diisopentadecanoyl-sn-glycerol <=> ADP + 1,2-diisopentadecanoyl-sn-glycerol 3-phosphate in the cytosol. isopentadecanoyl-Diacylglycerol kinase (EC 2.7.1.107), encoded by PLABR_RS09205.
- CTP + 1,2-diisopentadecanoyl-sn-glycerol 3-phosphate <=> PPi + H+ + CDP-1,2-diisopentadecanoylglycerol in the cytosol. isopentadecanoyl-phosphatidate cytidylyltransferase (EC 2.7.7.41), encoded by PLABR_RS02430.
- Glycerol-3-phosphate + CDP-1,2-diisopentadecanoylglycerol <=> CMP + Diisopentadecanoylphosphatidylglycerophosphate in the cytosol. isopentadecanoyl-CDPdiacylglycerol:sn-glycerol-3-phosphate 3-phosphatidyltransferase (EC 2.7.8.5), encoded by PLABR_RS17240.
- H2O + Diisopentadecanoylphosphatidylglycerophosphate => Phosphate + H+ + Diisopentadecanoylphosphatidylglycerol in the cytosol. isopentadecanoyl-Phosphatidylglycerophosphate phosphohydrolase (EC 3.1.3.27), encoded by PLABR_RS06325.
- 2-Methylbutyryl-CoA + ACP <=> CoA + H+ + 2-methylbutyryl-ACP in the cytosol. 2-methylbutanoyl-CoA:[acyl-carrier-protein] transferase (EC 2.3.1.0), encoded by PLABR_RS12615 and PLABR_RS15860.
- Malonyl-acyl-carrierprotein- + 2-methylbutyryl-ACP => CO2 + ACP + 4-methyl-3-oxo-hexanoyl-ACP in the cytosol. 4-methyl-3-oxo-hexanoyl-ACP:malonyl-[acyl-carrier-protein] C-acyltransferase (decarboxylating) (EC 2.3.1.0), encoded by PLABR_RS14300 and PLABR_RS17390 and PLABR_RS20510 and PLABR_RS11700 and PLABR_RS14800 and PLABR_RS12580 and PLABR_RS03360.
- Isobutyryl-CoA + ACP <=> CoA + H+ + isobutyryl-ACP in the cytosol. 2-methylpropionyl-CoA:[acyl-carrier-protein] transferase (EC 2.3.1.0), encoded by PLABR_RS12615 and PLABR_RS15860.
- Malonyl-acyl-carrierprotein- + isobutyryl-ACP => CO2 + ACP + 4-methyl-3-oxo-pentanoyl-ACP in the cytosol. 2-methylpropionyl-ACP:malonyl-[acyl-carrier-protein] C-acyltransferase (decarboxylating) (EC 2.3.1.0), encoded by PLABR_RS14300 and PLABR_RS17390 and PLABR_RS20510 and PLABR_RS11700 and PLABR_RS12580 and PLABR_RS14800 and PLABR_RS03360.
- CoA + 2 H+ + 14-methyl-hexa-decanoyl-ACP <=> fa12coa + ACP in the cytosol. 14-methyl-hexa-decanoyl-ACP:[acyl-carrier-protein] transferase (EC 2.3.1.0), encoded by PLABR_RS12615 and PLABR_RS15860.
- fa12coa + 1-anteisoheptadecanoyl-sn-glycerol 3-phosphate => CoA + H+ + 1,2-dianteisoheptadecanoyl-sn-glycerol 3-phosphate in the cytosol. anteisoheptadecanoyl-1-acylglycerol-3-phosphate O-acyltransferase (EC 2.3.1.51), encoded by PLABR_RS14115.
- ATP + 1,2-Dianteisoheptadecanoyl-sn-glycerol <=> ADP + 1,2-dianteisoheptadecanoyl-sn-glycerol 3-phosphate in the cytosol. anteisoheptadecanoyl-Diacylglycerol kinase (EC 2.7.1.107), encoded by PLABR_RS09205.
- CTP + 1,2-dianteisoheptadecanoyl-sn-glycerol 3-phosphate <=> PPi + H+ + CDP-1,2-dianteisoheptadecanoylglycerol in the cytosol. anteisoheptadecanoyl-phosphatidate cytidylyltransferase (EC 2.7.7.41), encoded by PLABR_RS02430.
- Glycerol-3-phosphate + CDP-1,2-dianteisoheptadecanoylglycerol <=> CMP + Dianteisoheptadecanoylphosphatidylglycerophosphate in the cytosol. anteisoheptadecanoyl-CDPdiacylglycerol:sn-glycerol-3-phosphate 3-phosphatidyltransferase (EC 2.7.8.5), encoded by PLABR_RS17240.
- H2O + Dianteisoheptadecanoylphosphatidylglycerophosphate => Phosphate + H+ + Dianteisoheptadecanoylphosphatidylglycerol in the cytosol. anteisoheptadecanoyl-Phosphatidylglycerophosphate phosphohydrolase (EC 3.1.3.27), encoded by PLABR_RS06325.
- L-Serine + CDP-1,2-dianteisoheptadecanoylglycerol => CMP + 2 H+ + Dianteisoheptadecanoylphosphatidylserine in the cytosol. anteisoheptadecanoyl-CDPdiacylglycerol-serine O-phosphatidyltransferase (EC 2.7.8.8), no gene assigned.
- 2 H+ + Dianteisoheptadecanoylphosphatidylserine => CO2 + Dianteisoheptadecanoylphosphatidylethanolamine in the cytosol. anteisoheptadecanoyl-phosphatidylserine decarboxylase (EC 4.1.1.65), no gene assigned.
- Glycerol-3-phosphate + fa12coa => CoA + 1-anteisoheptadecanoyl-sn-glycerol 3-phosphate in the cytosol. anteisoheptadecanoyl-glycerol-3-phosphate O-acyltransferase (EC 2.3.1.15), encoded by PLABR_RS12620 and PLABR_RS22825.
- CoA + 2 H+ + 12-methyl-tetra-decanoyl-ACP <=> fa4coa + ACP in the cytosol. 12-methyl-tetra-decanoyl-ACP:[acyl-carrier-protein] transferase (EC 2.3.1.0), encoded by PLABR_RS12615 and PLABR_RS15860.
- Glycerol-3-phosphate + fa4coa => CoA + 1-anteisopentadecanoyl-sn-glycerol 3-phosphate in the cytosol. anteisopentadecanoyl-glycerol-3-phosphate O-acyltransferase (EC 2.3.1.15), encoded by PLABR_RS12620 and PLABR_RS22825.
- fa4coa + 1-anteisopentadecanoyl-sn-glycerol 3-phosphate => CoA + H+ + 1,2-dianteisopentadecanoyl-sn-glycerol 3-phosphate in the cytosol. anteisopentadecanoyl-1-acylglycerol-3-phosphate O-acyltransferase (EC 2.3.1.51), encoded by PLABR_RS14115.
- CTP + 1,2-dianteisopentadecanoyl-sn-glycerol 3-phosphate <=> PPi + H+ + CDP-1,2-dianteisopentadecanoylglycerol in the cytosol. anteisopentadecanoyl-phosphatidate cytidylyltransferase (EC 2.7.7.41), encoded by PLABR_RS02430.
- Glycerol-3-phosphate + CDP-1,2-dianteisopentadecanoylglycerol <=> CMP + Dianteisopentadecanoylphosphatidylglycerophosphate in the cytosol. anteisopentadecanoyl-CDPdiacylglycerol:sn-glycerol-3-phosphate 3-phosphatidyltransferase (EC 2.7.8.5), encoded by PLABR_RS17240.
- H2O + Dianteisopentadecanoylphosphatidylglycerophosphate => Phosphate + H+ + Dianteisopentadecanoylphosphatidylglycerol in the cytosol. anteisopentadecanoyl-Phosphatidylglycerophosphate phosphohydrolase (EC 3.1.3.27), encoded by PLABR_RS06325.
- ATP + 1,2-Dianteisopentadecanoyl-sn-glycerol <=> ADP + 1,2-dianteisopentadecanoyl-sn-glycerol 3-phosphate in the cytosol. anteisopentadecanoyl-Diacylglycerol kinase (EC 2.7.1.107), encoded by PLABR_RS09205.
- CoA + 2 H+ + 12-methyl-tridecanoyl-ACP <=> fa1coa + ACP in the cytosol. 12-methyl-tridecanoyl-ACP:[acyl-carrier-protein] transferase (EC 2.3.1.0), encoded by PLABR_RS12615 and PLABR_RS15860.
- fa1coa + 1-isotetradecanoyl-sn-glycerol 3-phosphate => CoA + H+ + 1,2-diisotetradecanoyl-sn-glycerol 3-phosphate in the cytosol. isotetradecanoyl-1-acylglycerol-3-phosphate O-acyltransferase (EC 2.3.1.51), encoded by PLABR_RS14115.
- CTP + 1,2-diisotetradecanoyl-sn-glycerol 3-phosphate <=> PPi + H+ + CDP-1,2-diisotetradecanoylglycerol in the cytosol. isotetradecanoyl-phosphatidate cytidylyltransferase (EC 2.7.7.41), encoded by PLABR_RS02430.
- Glycerol-3-phosphate + CDP-1,2-diisotetradecanoylglycerol <=> CMP + Diisotetradecanoylphosphatidylglycerophosphate in the cytosol. isotetradecanoyl-CDPdiacylglycerol:sn-glycerol-3-phosphate 3-phosphatidyltransferase (EC 2.7.8.5), encoded by PLABR_RS17240.
- H2O + Diisotetradecanoylphosphatidylglycerophosphate => Phosphate + H+ + Diisotetradecanoylphosphatidylglycerol in the cytosol. isotetradecanoyl-Phosphatidylglycerophosphate phosphohydrolase (EC 3.1.3.27), encoded by PLABR_RS06325.
- ATP + 1,2-Diisotetradecanoyl-sn-glycerol <=> ADP + 1,2-diisotetradecanoyl-sn-glycerol 3-phosphate in the cytosol. isotetradecanoyl-Diacylglycerol kinase (EC 2.7.1.107), encoded by PLABR_RS09205.
- Glycerol-3-phosphate + fa1coa => CoA + 1-isotetradecanoyl-sn-glycerol 3-phosphate in the cytosol. isotetradecanoyl-glycerol-3-phosphate O-acyltransferase (EC 2.3.1.15), encoded by PLABR_RS12620 and PLABR_RS22825.
- CoA + 2 H+ + 15-methyl-hexa-decanoyl-ACP <=> fa11coa + ACP in the cytosol. 15-methyl-hexa-decanoyl-ACP:[acyl-carrier-protein] transferase (EC 2.3.1.0), encoded by PLABR_RS12615 and PLABR_RS15860.
- Glycerol-3-phosphate + fa11coa => CoA + 1-isoheptadecanoyl-sn-glycerol 3-phosphate in the cytosol. isoheptadecanoyl-glycerol-3-phosphate O-acyltransferase (EC 2.3.1.15), encoded by PLABR_RS12620 and PLABR_RS22825.
- fa11coa + 1-isoheptadecanoyl-sn-glycerol 3-phosphate => CoA + H+ + 1,2-diisoheptadecanoyl-sn-glycerol 3-phosphate in the cytosol. isoheptadecanoyl-1-acylglycerol-3-phosphate O-acyltransferase (EC 2.3.1.51), encoded by PLABR_RS14115.
- ATP + 1,2-Diisoheptadecanoyl-sn-glycerol <=> ADP + 1,2-diisoheptadecanoyl-sn-glycerol 3-phosphate in the cytosol. isoheptadecanoyl-Diacylglycerol kinase (EC 2.7.1.107), encoded by PLABR_RS09205.
- CTP + 1,2-diisoheptadecanoyl-sn-glycerol 3-phosphate <=> PPi + H+ + CDP-1,2-diisoheptadecanoylglycerol in the cytosol. isoheptadecanoyl-phosphatidate cytidylyltransferase (EC 2.7.7.41), encoded by PLABR_RS02430.
- Glycerol-3-phosphate + CDP-1,2-diisoheptadecanoylglycerol <=> CMP + Diisoheptadecanoylphosphatidylglycerophosphate in the cytosol. isoheptadecanoyl-CDPdiacylglycerol:sn-glycerol-3-phosphate 3-phosphatidyltransferase (EC 2.7.8.5), encoded by PLABR_RS17240.
- H2O + Diisoheptadecanoylphosphatidylglycerophosphate => Phosphate + H+ + Diisoheptadecanoylphosphatidylglycerol in the cytosol. isoheptadecanoyl-Phosphatidylglycerophosphate phosphohydrolase (EC 3.1.3.27), encoded by PLABR_RS06325.
- L-Serine + CDP-1,2-diisoheptadecanoylglycerol => CMP + 2 H+ + Diisoheptadecanoylphosphatidylserine in the cytosol. isoheptadecanoyl-CDPdiacylglycerol-serine O-phosphatidyltransferase (EC 2.7.8.8), no gene assigned.
- 2 H+ + Diisoheptadecanoylphosphatidylserine => CO2 + Diisoheptadecanoylphosphatidylethanolamine in the cytosol. isoheptadecanoyl-phosphatidylserine decarboxylase (EC 4.1.1.65), no gene assigned.
- Isovaleryl-CoA + ACP <=> CoA + H+ + isovaleryl-ACP in the cytosol. 3-methylbutanoyl-CoA:[acyl-carrier-protein] transferase (EC 2.3.1.0), encoded by PLABR_RS12615 and PLABR_RS15860.
- Malonyl-acyl-carrierprotein- + isovaleryl-ACP => CO2 + ACP + 5-methyl-3-oxo-hexanoyl-ACP in the cytosol. 3-methylbutanoyl-ACP:malonyl-[acyl-carrier-protein] C-acyltransferase (decarboxylating) (EC 2.3.1.0), encoded by PLABR_RS14300 and PLABR_RS17390 and PLABR_RS20510 and PLABR_RS11700 and PLABR_RS12580 and PLABR_RS14800 and PLABR_RS03360.
- NADPH + H+ + 5-methyl-3-oxo-hexanoyl-ACP <=> NADP + 5-methyl-3-hydroxy-hexanoyl-ACP in the cytosol. 5-methyl-3-oxo-hexanoyl-ACP:NADP+ oxidoreductase (EC 1.1.1.0), encoded by PLABR_RS03035 and PLABR_RS16530 and PLABR_RS16400 and PLABR_RS05515 and PLABR_RS18395 and PLABR_RS03810 and PLABR_RS17455 and PLABR_RS11485 and PLABR_RS13665 and PLABR_RS14440 and PLABR_RS14815.
- 5-methyl-3-hydroxy-hexanoyl-ACP => H2O + 5-methyl-trans-hex-2-enoyl-ACP in the cytosol. 5-methyl-3-hydroxy-hexanoyl-ACP hydro-lyase (EC 4.2.1.0), no gene assigned.
- NADPH + H+ + 5-methyl-trans-hex-2-enoyl-ACP => NADP + 5-methyl-hexanoyl-ACP in the cytosol. 5-methyl-trans-hex-2-enoyl-ACP:NADP+ oxidoreductase (A-specific) (EC 1.3.1.0), encoded by PLABR_RS18895 and PLABR_RS04215.
- Malonyl-acyl-carrierprotein- + 5-methyl-hexanoyl-ACP => CO2 + ACP + 7-methyl-3-oxo-octanoyl-ACP in the cytosol. 5-methyl-hexanoyl-ACP:malonyl-[acyl-carrier-protein] C-acyltransferase (decarboxylating) (EC 2.3.1.0), encoded by PLABR_RS14300 and PLABR_RS17390 and PLABR_RS20510 and PLABR_RS11700 and PLABR_RS12580 and PLABR_RS14800 and PLABR_RS03360.
- NADPH + H+ + 7-methyl-3-oxo-octanoyl-ACP <=> NADP + 7-methyl-3-hydroxy-octanoyl-ACP in the cytosol. 7-methyl-3-oxo-octanoyl-ACP:NADP+ oxidoreductase (EC 1.1.1.0), encoded by PLABR_RS03035 and PLABR_RS16530 and PLABR_RS16400 and PLABR_RS05515 and PLABR_RS18395 and PLABR_RS03810 and PLABR_RS17455 and PLABR_RS11485 and PLABR_RS13665 and PLABR_RS14440 and PLABR_RS14815.
- 7-methyl-3-hydroxy-octanoyl-ACP => H2O + 7-methyl-trans-oct-2-enoyl-ACP in the cytosol. 7-methyl-3-hydroxy-octanoyl-ACP hydro-lyase (EC 4.2.1.0), no gene assigned.
- NADH + H+ + 7-methyl-trans-oct-2-enoyl-ACP => NAD + 7-methyl-octanoyl-ACP in the cytosol. 7-methyl-trans-oct-2-enoyl-ACP:NAD+ oxidoreductase (A-specific) (EC 1.3.1.0), encoded by PLABR_RS04265 and PLABR_RS06375.
- Malonyl-acyl-carrierprotein- + 7-methyl-octanoyl-ACP => CO2 + ACP + 9-methyl-3-oxo-decanoyl-ACP in the cytosol. 7-methyl-octanoyl-ACP:malonyl-[acyl-carrier-protein] C-acyltransferase (decarboxylating) (EC 2.3.1.0), encoded by PLABR_RS14300 and PLABR_RS17390 and PLABR_RS20510 and PLABR_RS11700 and PLABR_RS12580 and PLABR_RS14800 and PLABR_RS03360.
- NADPH + H+ + 9-methyl-3-oxo-decanoyl-ACP <=> NADP + 9-methyl-3-hydroxy-decanoyl-ACP in the cytosol. 9-methyl-3-oxo-decanoyl-ACP:NADP+ oxidoreductase (EC 1.1.1.0), encoded by PLABR_RS03035 and PLABR_RS16530 and PLABR_RS05515 and PLABR_RS16400 and PLABR_RS03810 and PLABR_RS17455 and PLABR_RS11485 and PLABR_RS13665 and PLABR_RS14815 and PLABR_RS14440 and PLABR_RS18395.
- 9-methyl-3-hydroxy-decanoyl-ACP => H2O + 9-methyl-trans-dec-2-enoyl-ACP in the cytosol. 9-methyl-3-hydroxy-decanoyl-ACP hydro-lyase (EC 4.2.1.0), no gene assigned.
- NADH + H+ + 9-methyl-trans-dec-2-enoyl-ACP => NAD + 9-methyl-decanoyl-ACP in the cytosol. 9-methyl-trans-dec-2-enoyl-ACP:NAD+ oxidoreductase (A-specific) (EC 1.3.1.0), encoded by PLABR_RS04265 and PLABR_RS06375.
- Malonyl-acyl-carrierprotein- + 9-methyl-decanoyl-ACP => CO2 + ACP + 11-methyl-3-oxo-dodecanoyl-ACP in the cytosol. 9-methyl-decanoyl-ACP:malonyl-[acyl-carrier-protein] C-acyltransferase (decarboxylating) (EC 2.3.1.0), encoded by PLABR_RS14300 and PLABR_RS17390 and PLABR_RS20510 and PLABR_RS11700 and PLABR_RS12580 and PLABR_RS14800 and PLABR_RS03360.
- NADPH + H+ + 11-methyl-3-oxo-dodecanoyl-ACP <=> NADP + 11-methyl-3-hydroxy-dodecanoyl-ACP in the cytosol. 11-methyl-3-oxo-dodecanoyl-ACP:NADP+ oxidoreductase (EC 1.1.1.0), encoded by PLABR_RS03035 and PLABR_RS16530 and PLABR_RS16400 and PLABR_RS03810 and PLABR_RS18395 and PLABR_RS05515 and PLABR_RS17455 and PLABR_RS11485 and PLABR_RS13665 and PLABR_RS14440 and PLABR_RS14815.
- 11-methyl-3-hydroxy-dodecanoyl-ACP => H2O + 11-methyl-trans-dodec-2-enoyl-ACP in the cytosol. 11-methyl-3-hydroxy-dodecanoyl-ACP hydro-lyase (EC 4.2.1.0), no gene assigned.
- NADH + H+ + 11-methyl-trans-dodec-2-enoyl-ACP => NAD + 11-methyl-dodecanoyl-ACP in the cytosol. 11-methyl-trans-dodec-2-enoyl-ACP:NAD+ oxidoreductase (A-specific) (EC 1.3.1.0), encoded by PLABR_RS04265 and PLABR_RS06375.
- Malonyl-acyl-carrierprotein- + 11-methyl-dodecanoyl-ACP => CO2 + ACP + 13-methyl-3-oxo-tetra-decanoyl-ACP in the cytosol. 11-methyl-dodecanoyl-ACP:malonyl-[acyl-carrier-protein] C-acyltransferase (decarboxylating) (EC 2.3.1.0), encoded by PLABR_RS14300 and PLABR_RS17390 and PLABR_RS20510 and PLABR_RS11700 and PLABR_RS12580 and PLABR_RS14800 and PLABR_RS03360.
- NADPH + H+ + 13-methyl-3-oxo-tetra-decanoyl-ACP <=> NADP + 13-methyl-3-hydroxy-tetra-decanoyl-ACP in the cytosol. 13-methyl-3-oxo-tetra-decanoyl-ACP:NADP+ oxidoreductase (EC 1.1.1.0), encoded by PLABR_RS03035 and PLABR_RS16530 and PLABR_RS16400 and PLABR_RS18395 and PLABR_RS05515 and PLABR_RS03810 and PLABR_RS17455 and PLABR_RS11485 and PLABR_RS13665 and PLABR_RS14440 and PLABR_RS14815.
- 13-methyl-3-hydroxy-tetra-decanoyl-ACP => H2O + 13-methyl-trans-tetra-dec-2-enoyl-ACP in the cytosol. 13-methyl-3-hydroxy-tetra-decanoyl-ACP hydro-lyase (EC 4.2.1.0), no gene assigned.
- NADH + H+ + 13-methyl-trans-tetra-dec-2-enoyl-ACP => NAD + 13-methyl-tetra-decanoyl-ACP in the cytosol. 13-methyl-trans-tetra-dec-2-enoyl-ACP:NAD+ oxidoreductase (A-specific) (EC 1.3.1.0), encoded by PLABR_RS04265 and PLABR_RS06375.
- Malonyl-acyl-carrierprotein- + 13-methyl-tetra-decanoyl-ACP => CO2 + ACP + 15-methyl-3-oxo-hexa-decanoyl-ACP in the cytosol. 13-methyl-tetra-decanoyl-ACP:malonyl-[acyl-carrier-protein] C-acyltransferase (decarboxylating) (EC 2.3.1.0), encoded by PLABR_RS14300 and PLABR_RS17390 and PLABR_RS20510 and PLABR_RS11700 and PLABR_RS12580 and PLABR_RS14800 and PLABR_RS03360.
- NADPH + H+ + 15-methyl-3-oxo-hexa-decanoyl-ACP <=> NADP + 15-methyl-3-hydroxy-hexa-decanoyl-ACP in the cytosol. 15-methyl-3-oxo-hexa-decanoyl-ACP:NADP+ oxidoreductase (EC 1.1.1.0), encoded by PLABR_RS03035 and PLABR_RS16530 and PLABR_RS16400 and PLABR_RS05515 and PLABR_RS18395 and PLABR_RS03810 and PLABR_RS17455 and PLABR_RS11485 and PLABR_RS13665 and PLABR_RS14440 and PLABR_RS14815.
- 15-methyl-3-hydroxy-hexa-decanoyl-ACP => H2O + 15-methyl-trans-hexa-dec-2-enoyl-ACP in the cytosol. 15-methyl-3-hydroxy-hexa-decanoyl-ACP hydro-lyase (EC 4.2.1.0), no gene assigned.
- NADPH + H+ + 15-methyl-trans-hexa-dec-2-enoyl-ACP => NADP + 15-methyl-hexa-decanoyl-ACP in the cytosol. 15-methyl-trans-hexa-dec-2-enoyl-ACP:NADP+ oxidoreductase (A-specific) (EC 1.3.1.0), encoded by PLABR_RS18895 and PLABR_RS04215.
- NADH + H+ + 15-methyl-trans-hexa-dec-2-enoyl-ACP => NAD + 15-methyl-hexa-decanoyl-ACP in the cytosol. 15-methyl-trans-hexa-dec-2-enoyl-ACP:NAD+ oxidoreductase (A-specific) (EC 1.3.1.0), encoded by PLABR_RS04265 and PLABR_RS06375.
- NADPH + H+ + 13-methyl-trans-tetra-dec-2-enoyl-ACP => NADP + 13-methyl-tetra-decanoyl-ACP in the cytosol. 13-methyl-trans-tetra-dec-2-enoyl-ACP:NADP+ oxidoreductase (A-specific) (EC 1.3.1.0), encoded by PLABR_RS18895 and PLABR_RS04215.
- NADPH + H+ + 11-methyl-trans-dodec-2-enoyl-ACP => NADP + 11-methyl-dodecanoyl-ACP in the cytosol. 11-methyl-trans-dodec-2-enoyl-ACP:NADP+ oxidoreductase (A-specific) (EC 1.3.1.0), encoded by PLABR_RS18895 and PLABR_RS04215.
- NADPH + H+ + 9-methyl-trans-dec-2-enoyl-ACP => NADP + 9-methyl-decanoyl-ACP in the cytosol. 9-methyl-trans-dec-2-enoyl-ACP:NADP+ oxidoreductase (A-specific) (EC 1.3.1.0), encoded by PLABR_RS18895 and PLABR_RS04215.
- NADPH + H+ + 7-methyl-trans-oct-2-enoyl-ACP => NADP + 7-methyl-octanoyl-ACP in the cytosol. 7-methyl-trans-oct-2-enoyl-ACP:NADP+ oxidoreductase (A-specific) (EC 1.3.1.0), encoded by PLABR_RS18895 and PLABR_RS04215.
- NADH + H+ + 5-methyl-trans-hex-2-enoyl-ACP => NAD + 5-methyl-hexanoyl-ACP in the cytosol. 5-methyl-trans-hex-2-enoyl-ACP:NAD+ oxidoreductase (A-specific) (EC 1.3.1.0), encoded by PLABR_RS04265 and PLABR_RS06375.
- NADPH + H+ + 4-methyl-3-oxo-pentanoyl-ACP <=> NADP + 4-methyl-3-hydroxy-pentanoyl-ACP in the cytosol. 4-methyl-3-oxo-pentanoyl-ACP:NADP+ oxidoreductase (EC 1.1.1.0), encoded by PLABR_RS03035 and PLABR_RS16530 and PLABR_RS05515 and PLABR_RS03810 and PLABR_RS16400 and PLABR_RS17455 and PLABR_RS11485 and PLABR_RS13665 and PLABR_RS14815 and PLABR_RS14440 and PLABR_RS18395.
- NADPH + H+ + 4-methyl-3-oxo-hexanoyl-ACP <=> NADP + 4-methyl-3-hydroxy-hexanoyl-ACP in the cytosol. 4-methyl-3-oxo-hexanoyl-ACP:NADP+ oxidoreductase (EC 1.1.1.0), encoded by PLABR_RS03035 and PLABR_RS16530 and PLABR_RS16400 and PLABR_RS05515 and PLABR_RS03810 and PLABR_RS17455 and PLABR_RS11485 and PLABR_RS13665 and PLABR_RS14815 and PLABR_RS14440 and PLABR_RS18395.
- 4-methyl-3-hydroxy-hexanoyl-ACP => H2O + 4-methyl-trans-hex-2-enoyl-ACP in the cytosol. 4-methyl-3-hydroxy-hexanoyl-ACP hydro-lyase (EC 4.2.1.0), no gene assigned.
- NADPH + H+ + 4-methyl-trans-hex-2-enoyl-ACP => NADP + 4-methyl-hexanoyl-ACP in the cytosol. 4-methyl-trans-hex-2-enoyl-ACP:NADP+ oxidoreductase (A-specific) (EC 1.3.1.0), encoded by PLABR_RS18895 and PLABR_RS04215.
- Malonyl-acyl-carrierprotein- + 4-methyl-hexanoyl-ACP => CO2 + ACP + 6-methyl-3-oxo-octanoyl-ACP in the cytosol. 4-methyl-hexanoyl-ACP:malonyl-[acyl-carrier-protein] C-acyltransferase (decarboxylating) (EC 2.3.1.0), encoded by PLABR_RS14300 and PLABR_RS17390 and PLABR_RS20510 and PLABR_RS11700 and PLABR_RS12580 and PLABR_RS14800 and PLABR_RS03360.
- NADPH + H+ + 6-methyl-3-oxo-octanoyl-ACP <=> NADP + 6-methyl-3-hydroxy-octanoyl-ACP in the cytosol. 6-methyl-3-oxo-octanoyl-ACP:NADP+ oxidoreductase (EC 1.1.1.0), encoded by PLABR_RS03035 and PLABR_RS16530 and PLABR_RS05515 and PLABR_RS03810 and PLABR_RS16400 and PLABR_RS17455 and PLABR_RS11485 and PLABR_RS13665 and PLABR_RS14815 and PLABR_RS14440 and PLABR_RS18395.
- 6-methyl-3-hydroxy-octanoyl-ACP => H2O + 6-methyl-trans-oct-2-enoyl-ACP in the cytosol. 6-methyl-3-hydroxy-octanoyl-ACP hydro-lyase (EC 4.2.1.0), no gene assigned.
- NADH + H+ + 6-methyl-trans-oct-2-enoyl-ACP => NAD + 6-methyl-octanoyl-ACP in the cytosol. 6-methyl-trans-oct-2-enoyl-ACP:NAD+ oxidoreductase (A-specific) (EC 1.3.1.0), encoded by PLABR_RS04265 and PLABR_RS06375.
- Malonyl-acyl-carrierprotein- + 6-methyl-octanoyl-ACP => CO2 + ACP + 8-methyl-3-oxo-decanoyl-ACP in the cytosol. 6-methyl-octanoyl-ACP:malonyl-[acyl-carrier-protein] C-acyltransferase (decarboxylating) (EC 2.3.1.0), encoded by PLABR_RS14300 and PLABR_RS17390 and PLABR_RS20510 and PLABR_RS11700 and PLABR_RS12580 and PLABR_RS14800 and PLABR_RS03360.
- NADPH + H+ + 8-methyl-3-oxo-decanoyl-ACP <=> NADP + 8-methyl-3-hydroxy-decanoyl-ACP in the cytosol. 8-methyl-3-oxo-decanoyl-ACP:NADP+ oxidoreductase (EC 1.1.1.0), encoded by PLABR_RS03035 and PLABR_RS16530 and PLABR_RS16400 and PLABR_RS03810 and PLABR_RS05515 and PLABR_RS18395 and PLABR_RS17455 and PLABR_RS11485 and PLABR_RS13665 and PLABR_RS14440 and PLABR_RS14815.
- 8-methyl-3-hydroxy-decanoyl-ACP => H2O + 8-methyl-trans-dec-2-enoyl-ACP in the cytosol. 8-methyl-3-hydroxy-decanoyl-ACP hydro-lyase (EC 4.2.1.0), no gene assigned.
- NADH + H+ + 8-methyl-trans-dec-2-enoyl-ACP => NAD + 8-methyl-decanoyl-ACP in the cytosol. 8-methyl-trans-dec-2-enoyl-ACP:NAD+ oxidoreductase (A-specific) (EC 1.3.1.0), encoded by PLABR_RS04265 and PLABR_RS06375.
- Malonyl-acyl-carrierprotein- + 8-methyl-decanoyl-ACP => CO2 + ACP + 10-methyl-3-oxo-dodecanoyl-ACP in the cytosol. 8-methyl-decanoyl-ACP:malonyl-[acyl-carrier-protein] C-acyltransferase (decarboxylating) (EC 2.3.1.0), encoded by PLABR_RS14300 and PLABR_RS17390 and PLABR_RS20510 and PLABR_RS11700 and PLABR_RS12580 and PLABR_RS14800 and PLABR_RS03360.